Biosynthesis of siderophore group nonribosomal peptides in Haemophilus influenzae (strain R2846 / 12)
Subsystem of Path2Models BMID000000142632, a genome-scale metabolic model of Haemophilus influenzae (strain R2846 / 12). It holds 1 reaction and 1 gene.
The model assigns no subsystems; reactions are grouped by the KEGG pathway of their KEGG reaction, so a group may be only a fragment of its pathway. Arrows are two-way because the pipeline did not curate directions.

reaction | equation | compartment | EC | gene rule | PMID
MNXR3070_i: chorismate hydroxymutase | chorismate(2-) <-> isochorismate(2-) | intracellular | 5.4.4.2, 5.4.99.6 | R2846_0296 | -